C4 photosynthetic carbon assimilation cycle, PEPCK type in Streptococcus gordonii str. Challis substr. CH1
Subsystem of Generated by homology with MetaCyc database (JunGeng/Microbiota-D3), a genome-scale metabolic model of Streptococcus gordonii str. Challis substr. CH1. It holds 3 reactions and 3 genes.

1. alanine aminotransferase;alanine:2-oxoglutarate aminotransferase;alanine transaminase;glutamatemdashpyruvate aminotransferase;L-alanine:2-oxoglutarate aminotransferase (ALANINE-AMINOTRANSFERASE-RXN), EC 2.6.1.2
   2-oxoglutarate + L-alanine <=> L-glutamate + pyruvate  (system)
   Genes: WP_011999940.1

2. aspartate aminotransferase;aspartate transaminase (ASPAMINOTRANS-RXN), EC 2.6.1.1
   2-oxoglutarate + L-aspartate <=> L-glutamate + oxaloacetate  (system)
   Genes: WP_012000687.1

3. phosphoenolpyruvate carboxylase (PEPCARBOX-RXN), EC 4.1.1.31
   hydrogencarbonate + phosphoenolpyruvate => oxaloacetate + phosphate  (system)
   Genes: WP_012000224.1